Phospholipid Biosynthesis CL(12:0/10:0(3-OH)/12:0/10:0(3-OH)) (SMP0001942, PW001928)

Organism: Escherichia coli
Category: Metabolite Pathway / Metabolic

Reactions:
1. Dihydroxyacetone phosphate + Hydrogen Ion + NADPH => NADP + Glycerol 3-phosphate; catalysed by glycerol-3-phosphate dehydrogenase (aerobic) (gpsA); EC 1.1.1.94
2. Acyl carrier protein (acpP) + Glycerol 3-phosphate => Acyl carrier protein (acpP) + LPA(18:1(9Z)/0:0); catalysed by Glycerol-3-phosphate acyltransferase (plsB)
3. LPA(18:1(9Z)/0:0) + Stearoyl-CoA => Coenzyme A + DG(19:1(9Z)/18:1(9Z)/0:0); catalysed by 1-acyl-sn-glycerol-3-phosphate acyltransferase (plsC)
4. Acyl carrier protein (acpP) + LPA(18:1(9Z)/0:0) => Acyl carrier protein (acpP) + DG(19:1(9Z)/18:1(9Z)/0:0); catalysed by 1-acyl-sn-glycerol-3-phosphate acyltransferase (plsC)
5. Octadecenoyl-CoA (N-C18:1CoA) + Glycerol 3-phosphate => Coenzyme A + LPA(18:1(9Z)/0:0); catalysed by Glycerol-3-phosphate acyltransferase (plsB)
6. 2 DG(12:0/10:0(3-OH)/0:0) + Cytidine triphosphate + Hydrogen Ion => 2 CDP-DG(12:0/10:0(3-OH)) + Pyrophosphate; catalysed by Phosphatidate cytidylyltransferase (cdsA)
7. 2 CDP-DG(12:0/10:0(3-OH)) + Glycerol 3-phosphate => Cytidine monophosphate + Hydrogen Ion + 2 PGP(12:0/10:0(3-OH)); catalysed by CDP-diacylglycerol--glycerol-3-phosphate 3-phosphatidyltransferase (pgsA)
8. Water + 2 PGP(12:0/10:0(3-OH)) => 2 PG(12:0/10:0(3-OH)) + Phosphate; catalysed by phosphatidylglycerophosphatase (pgpB, pgpA)
9. 2 PG(12:0/10:0(3-OH)) => Glycerol + CL(12:0/10:0(3-OH)/12:0/10:0(3-OH)); catalysed by cardiolipin synthase (clsB, clsA)

Linked pathways:
glycolysis and pyruvate dehydrogenase (SMP00807)

Proteins:
1-acyl-sn-glycerol-3-phosphate acyltransferase (plsC, P26647); Cardiolipin synthase (clsA, P0A6H8); Glycerol-3-phosphate dehydrogenase [NAD(P)+] (gpsA, P0A6S7); Phosphatidylglycerophosphatase A (pgpA, P18200); Putative cardiolipin synthase ybhO (clsB, P0AA84); Acyl carrier protein (acpP, P0A6A8); Glycerol-3-phosphate acyltransferase (plsB, P0A7A7); CDP-diacylglycerol--glycerol-3-phosphate 3-phosphatidyltransferase (pgsA, P0ABF8); Phosphatidate cytidylyltransferase (cdsA, P0ABG1); Phosphatidylglycerophosphatase B (pgpB, P0A924)

Metabolites:
CDP-DG(12:0/10:0(3-OH)); CL(12:0/10:0(3-OH)/12:0/10:0(3-OH)); Coenzyme A; Cytidine monophosphate; Cytidine triphosphate; DG(12:0/10:0(3-OH)/0:0); DG(19:1(9Z)/18:1(9Z)/0:0); Dihydroxyacetone phosphate; Glycerol; Glycerol 3-phosphate; Hydrogen Ion; LPA(18:1(9Z)/0:0); NADP; NADPH; Octadecenoyl-CoA (N-C18:1CoA); PG(12:0/10:0(3-OH)); PGP(12:0/10:0(3-OH)); Phosphate; Pyrophosphate; Stearoyl-CoA; Water

Summary:
Phospholipids are membrane components in E. coli. The major phospholipids of E. coli are phosphatidylethanolamine, phosphatidylglycerol, and cardiolipin. All phospholipids contain sn-glycerol-3-phosphate esterified with fatty acids at the sn-1 and sn-2 positions. The reaction starts from a glycerone phosphate (dihydroxyacetone phosphate) produced in glycolysis. The glycerone phosphate is transformed into an sn-glycerol 3-phosphate (glycerol 3 phosphate) by NADPH-driven glycerol-3-phosphate dehydrogenase. sn-Glycerol 3-phosphate is transformed to a 1-acyl-sn-glycerol 3-phosphate (lysophosphatidic acid). This can be achieved by an sn-glycerol-3-phosphate acyltransferase that interacts either with a long-chain acyl-CoA or with an acyl-[acp]. The 1-acyl-sn-glycerol 3-phosphate is transformed into a 1,2-diacyl-sn-glycerol 3-phosphate (phosphatidic acid) through a 1-acylglycerol-3-phosphate O-acyltransferase. This compound is then converted into a CPD-diacylglycerol through a CTP phosphatidate cytididyltransferase. CPD-diacylglycerol can be transformed either into an L-1-phosphatidylserine or an L-1-phosphatidylglycerol-phosphate through a phosphatidylserine synthase or a phosphatidylglycerophosphate synthase, respectively. The L-1-phosphatidylserine transforms into L-1-phosphatidylethanolamine through a phosphatidylserine decarboxylase. On the other hand, L-1-phosphatidylglycerol-phosphate gets transformed into an L-1-phosphatidyl-glycerol through a phosphatidylglycerophosphatase. These 2 products combine to produce a cardiolipin and an ethanolamine. The L-1 phosphatidyl-glycerol can also interact with cardiolipin synthase resulting in a glycerol and a cardiolipin.

References:
PMID 26443744, PMID 8041620, PMID 9278503, PMID 16738553, PMID 10074094, PMID 6251087, PMID 6997313, PMID 1557036, PMID 2995358, PMID 2002065, PMID 9205837, PMID 3042771, PMID 7610040, PMID 3003065, PMID 8195097, PMID 9097040, PMID 2846511, PMID 8940025